pyruvate fermentation to (S)-acetoin in an organism or community that the file does not name
Subsystem of 382_genome (pavan-kumar-s/community_modelling), a genome-scale metabolic model of an organism or community that the file does not name. It holds 8 reactions and 8 genes.

reaction | equation | compartment | EC | gene rule | PMID
rxn01685_c0: Acetoin:NAD+ oxidoreductase | NAD + ACTN ⇌ H+ + NADH + DTYL | cytosol | 1.1.1.304 | NODE_1_1073935_1073147 | -
rxn00003_c0: pyruvate:pyruvate acetaldehydetransferase (decarboxylating) | H+ + 2 Pyruvate → CO2 + ALCTT | cytosol | 2.2.1.6, 4.1.3.18 | (NODE_1_2417380_2415695 or NODE_1_3372496_3374217 or NODE_1_2510003_2511634 or NODE_1_3818263_3820041 or NODE_1_3200469_3198736) and NODE_1_3374223_3374711 | -
rxn02185_c0: 2-Acetolactate pyruvate-lyase (carboxylating) | ALCTT + TPP ⇌ Pyruvate + 2-Hydroxyethyl-ThPP | cytosol | 2.2.1.6, 4.1.3.18 | (NODE_1_2417380_2415695 or NODE_1_3372496_3374217 or NODE_1_2510003_2511634 or NODE_1_3818263_3820041 or NODE_1_3200469_3198736) and NODE_1_3374223_3374711 | -
rxn00011_c0: pyruvate:thiamin diphosphate acetaldehydetransferase (decarboxylating) | H+ + Pyruvate + TPP → CO2 + 2-Hydroxyethyl-ThPP | cytosol | 1.2.4.1 | (NODE_1_2417380_2415695 or NODE_1_3372496_3374217 or NODE_1_2510003_2511634 or NODE_1_3818263_3820041 or NODE_1_3200469_3198736) and NODE_1_3374223_3374711 and NODE_1_3413660_3416320 | -
rxn03194_c0: (S)-2-Aceto-2-hydroxybutanoate pyruvate-lyase (carboxylating) | 2-Hydroxyethyl-ThPP + 2-Oxobutyrate ⇌ TPP + 2-Aceto-2-hydroxybutanoate | cytosol | 2.2.1.6, 4.1.3.18 | (NODE_1_2417380_2415695 or NODE_1_3372496_3374217 or NODE_1_2510003_2511634 or NODE_1_3818263_3820041 or NODE_1_3200469_3198736) and NODE_1_3374223_3374711 | -
rxn15491_c0: (S)-2-Acetolactate pyruvate-lyase (carboxylating) | TPP + (2S)-2-hydroxy-2-methyl-3-oxobutanoate ⇌ Pyruvate + 2-Hydroxyethyl-ThPP | cytosol | 2.2.1.6, 4.1.3.18 | (NODE_1_2417380_2415695 or NODE_1_3372496_3374217 or NODE_1_2510003_2511634 or NODE_1_3818263_3820041 or NODE_1_3200469_3198736) and NODE_1_3374223_3374711 | -
rxn08043_c0: pyruvate:2-oxobutanoate acetaldehydetransferase (decarboxylating) | H+ + Pyruvate + 2-Oxobutyrate → CO2 + 2-Aceto-2-hydroxybutanoate | cytosol | 2.2.1.6, 4.1.3.18 | (NODE_1_2417380_2415695 or NODE_1_3372496_3374217 or NODE_1_2510003_2511634 or NODE_1_3818263_3820041 or NODE_1_3200469_3198736) and NODE_1_3374223_3374711 | -
rxn15021_c0: pyruvate:pyruvate acetaldehydetransferase (decarboxylating) | H+ + 2 Pyruvate → CO2 + (2S)-2-hydroxy-2-methyl-3-oxobutanoate | cytosol | 2.2.1.6, 4.1.3.18 | (NODE_1_2417380_2415695 or NODE_1_3372496_3374217 or NODE_1_2510003_2511634 or NODE_1_3818263_3820041 or NODE_1_3200469_3198736) and NODE_1_3374223_3374711 | -

Genes: NODE_1_2417380_2415695, NODE_1_3372496_3374217, NODE_1_2510003_2511634, NODE_1_3818263_3820041, NODE_1_3200469_3198736, NODE_1_3374223_3374711, NODE_1_3413660_3416320, NODE_1_1073935_1073147